Lactobacillus reuteri SD2112 (Tjmoutinho/Lactobacillus): Anthocyanin biosynthesis
Organism: Limosilactobacillus reuteri SD2112
6 reactions and 1 gene.
The model file names no subsystems; reactions are grouped by the subsystem or pathway that their identifiers have in BiGG, VMH, KEGG or MetaCyc, so a group may be only a fragment of its pathway.

1. hydroxycinnamoyl-CoA:anthocyanidin 3,5-diglucoside 5-O-glucoside-6'''-O-hydroxycinnamoyltransferase, EC 2.3.1.153
   4-Coumaroyl-CoA + Pelargonin ⇌ CoA + Pelargonidin 3-O-beta-D-glucoside 5-O-(6-coumaroyl-beta-D-glucoside)  (cytosol)
   Genes: 491077_._3_._peg_._1216

2. hydroxycinnamoyl-CoA:anthocyanidin 3,5-diglucoside 5-O-glucoside-6'''-O-hydroxycinnamoyltransferase, EC 2.3.1.153
   Caffeoyl-CoA + Cyanin ⇌ CoA + Cyanidin 3-glucoside 5-caffeoylglucoside  (cytosol)
   Genes: 491077_._3_._peg_._1216

3. hydroxycinnamoyl-CoA:anthocyanidin 3,5-diglucoside 5-O-glucoside-6'''-O-hydroxycinnamoyltransferase, EC 2.3.1.153
   Caffeoyl-CoA + Delphin ⇌ CoA + Delphinidin 3-glucoside 5-caffoyl-glucoside  (cytosol)
   Genes: 491077_._3_._peg_._1216

4. hydroxycinnamoyl-CoA:anthocyanidin 3,5-diglucoside 5-O-glucoside-6'''-O-hydroxycinnamoyltransferase, EC 2.3.1.153
   4-Coumaroyl-CoA + Delphin ⇌ CoA + Delphinidin 3-O-beta-D-glucoside 5-O-(6-coumaroyl-beta-D-glucoside)  (cytosol)
   Genes: 491077_._3_._peg_._1216

5. hydroxycinnamoyl-CoA:anthocyanidin 3,5-diglucoside 5-O-glucoside-6'''-O-hydroxycinnamoyltransferase, EC 2.3.1.153
   Caffeoyl-CoA + Pelargonin ⇌ CoA + Pelargonidin 3-glucoside 5-caffeoylglucoside  (cytosol)
   Genes: 491077_._3_._peg_._1216

6. hydroxycinnamoyl-CoA:anthocyanidin 3,5-diglucoside 5-O-glucoside-6'''-O-hydroxycinnamoyltransferase, EC 2.3.1.153
   4-Coumaroyl-CoA + Cyanin ⇌ CoA + Cyanidin 3-O-beta-D-glucoside 5-O-(6-coumaroyl-beta-D-glucoside)  (cytosol)
   Genes: 491077_._3_._peg_._1216